Porphyrin and chlorophyll metabolism in an organism or community that the file does not name
Subsystem of E. lenta ATCC 25559 (complicatedZ/CGP), a genome-scale metabolic model of an organism or community that the file does not name. It holds 13 reactions and 10 genes.
The model file names no subsystems; reactions are grouped by the subsystem or pathway that their identifiers have in BiGG, VMH, KEGG or MetaCyc, so a group may be only a fragment of its pathway.

reaction | equation | compartment | EC | gene rule | PMID
rxn03535_c0: ATP:cob(I)yrinic acid-a,c-diamide Cobeta-adenosyltransferase | ATP + H+ + Cob(I)yrinate diamide => Triphosphate + Adenosyl cobyrinate diamide | cytosol | 2.5.1.17 | BGFGDJBK_00834 | -
rxn00029_c0: 5-aminolevulinate hydro-lyase (adding 5-aminolevulinate and cyclizing; porphobilinogen-forming) | 2 5-Aminolevulinate => 2 H2O + H+ + Porphobilinogen | cytosol | 4.2.1.24 | BGFGDJBK_02671 | -
rxn00060_c0: porphobilinogen:(4-[2-carboxyethyl]-3-[carboxymethyl]pyrrol-2-yl)methyltransferase (hydrolysing) | H2O + 4 Porphobilinogen => 4 NH3 + Hydroxymethylbilane | cytosol | 2.5.1.61, 4.3.1.8 | BGFGDJBK_02674 | -
rxn02264_c0: Hydroxymethylbilane hydro-lyase(cyclizing) | Hydroxymethylbilane <=> H2O + UroporphyrinogenIII | cytosol | 4.2.1.75 | BGFGDJBK_02673 | -
rxn02774_c0: S-Adenosyl-L-methionine:uroporphyrin-III C-methyltransferase | NAD + Precorrin 2 <=> NADH + 2 H+ + Sirohydrochlorin | cytosol | 1.3.1.76 | BGFGDJBK_02676 | -
rxn02056_c0: S-Adenosyl-L-methionine:uroporphyrin-III C-methyltransferase | 2 H+ + Siroheme <=> Sirohydrochlorin + Fe2+ | cytosol | 4.99.1.4 | BGFGDJBK_02676 | -
rxn00056_c0: Fe(II):oxygen oxidoreductase | O2 + 4 H+ + 4 Fe2+ => 2 H2O + 4 fe3 | cytosol | 1.16.3.1 | BGFGDJBK_02238 | -
rxn00224_c0: protoheme ferro-lyase (protoporphyrin-forming) | Protoporphyrin + Fe2+ <=> Heme + 2 H+ | cytosol | 4.99.1.1 | BGFGDJBK_00043 | -
rxn01629_c0: (S)-4-Amino-5-oxopentanoate 4,5-aminomutase | 5-Aminolevulinate <=> L-Glutamate1-semialdehyde | cytosol | 5.4.3.8 | BGFGDJBK_02669 | -
rxn06591_c0: L-glutamate-semialdehyde: NADP+ oxidoreductase(L-glutamyl-tRNA(Glu)-forming) | NADPH + H+ + L-Glutamyl-tRNA-Glu <=> NADP + L-Glutamate1-semialdehyde + tRNA-Glu | cytosol | 1.2.1.70 | BGFGDJBK_02675 | -
rxn06937_c0: L-Glutamate:tRNA(Glu) ligase (AMP-forming) | ATP + L-Glutamate + tRNA-Glu => PPi + AMP + H+ + L-Glutamyl-tRNA-Glu | cytosol | 6.1.1.17, 6.1.1.24 | BGFGDJBK_01098 or BGFGDJBK_01098 | -
rxn05029_c0: ATP:cobinamide Cobeta-adenosyltransferase | ATP + H+ + Cobinamide => Triphosphate + Adenosyl cobinamide | cytosol | 2.5.1.17 | BGFGDJBK_00834 | -
rxn01084_c0: ATP:cob(I)alamin Co-beta-adenosyltransferase | ATP + Cbl => Calomide + Triphosphate | cytosol | 2.5.1.17 | BGFGDJBK_00834 | -